2702.517 (emmamglass/bacterialvaginosis_interactions): Alanine, aspartate and glutamate metabolism
Organism: Gardnerella vaginalis
11 reactions and 15 genes.
The model file names no subsystems; reactions are grouped by the subsystem or pathway that their identifiers have in BiGG, VMH, KEGG or MetaCyc, so a group may be only a fragment of its pathway.
Identifiers like gva:HMPREF0424_0674 are KEGG genes, often of other species, which seem to stand in for this genome's matching genes.

reaction | equation | compartment | EC | gene rule | PMID
ARGSS | L-Aspartate + Citrulline + ATP => PPi + AMP + 2 H+ + L-Argininosuccinate | cytosol | 6.3.4.5 | gva:HMPREF0424_0674 | -
2-(Nomega-L-arginino)succinate arginine-lyase (fumarate-forming) | L-Argininosuccinate <=> L-Arginine + Fumarate | cytosol | 4.3.2.1 | gva:HMPREF0424_0675 | -
Aspartate Racemase | L-Aspartate <=> D-Aspartate | cytosol | 5.1.1.13 | gva:HMPREF0424_0465 | -
GOGAT | NADP + 2 L-Glutamate <=> NADPH + 2-Oxoglutarate + L-Glutamine + H+ | cytosol | 1.4.1.13 | mcg:GL4_3123 or dms:E8L03_11935 | -
Glutamate Dehydrogenase 2 | H2O + NADP + L-Glutamate <=> NH3 + NADPH + 2-Oxoglutarate + H+ | cytosol | 1.4.1.3, 1.4.1.4 | mcg:GL4_3123 or dms:E8L03_11935 | -
ALT | L-Alanine + 2-Oxoglutarate <=> Pyruvate + L-Glutamate | cytosol | 2.6.1.2 | gva:HMPREF0424_1311 or gva:HMPREF0424_0819 | -
Glutamate-Ammonia Ligase | ATP + NH3 + L-Glutamate => ADP + Phosphate + L-Glutamine + H+ | cytosol | 6.3.1.2 | gva:HMPREF0424_1140 or gva:HMPREF0424_1112 | -
AS | H2O + ATP + L-Aspartate + L-Glutamine => L-Asparagine + PPi + AMP + L-Glutamate + 2 H+ | cytosol | 6.3.5.4 | gva:HMPREF0424_0474 | -
Glucosamine--Fructose-6-Phosphate Aminotransferase (Isomerizing) | L-Glutamine + D-fructose-6-phosphate <=> D-Glucosamine phosphate + L-Glutamate | cytosol | 2.6.1.16 | gva:HMPREF0424_1065 | -
2-oxoglutarate-glutamate aminotransferase | 2-Oxoglutarate + L-Aspartate <=> L-Glutamate + Oxaloacetate | cytosol | 2.6.1.1 | gva:HMPREF0424_1220 | -
GLUN | H2O + L-Glutamine => NH3 + L-Glutamate | cytosol | 3.5.1.2, 3.5.1.38, 6.3.5.4 | haxi:HAALTHF_04080n or gva:HMPREF0424_0918 or gva:HMPREF0424_0917 | -